Organism: Rattus norvegicus
Category: Metabolic

## Summary
A triglyceride (TG, triacylglycerol, TAG, or triacylglyceride) is an ester derived from glycerol and three fatty acids. Triglycerides are the main constituents of body fat in humans and other animals, as well as vegetable fat. They are also present in the blood to enable the bidirectional transference of adipose fat and blood glucose from the liver, and are a major component of human skin oils (Wikipedia). De novo biosynthesis of triglycerides is also known as the phosphatidic acid pathway, and it is mainly associated with the liver and adipose tissue. All membrane-localized enzymes are coloured dark green in the image. First, dihydroxyacetone phosphate (or glycerone phosphate) from glycolysis is used by the cytosolic enzyme glycerol-3-phosphate dehydrogenase [NAD(+)] to synthesize sn-glycerol 3-phosphate. Second, the mitochondrial outer membrane enzyme glycerol-3-phosphate acyltransferase esterifies an acyl-group to the sn-1 position of sn-glycerol 3-phosphate to form 1-acyl-sn-glycerol 3-phosphate (lysophosphatidic acid or LPA). The next three steps are localized to the endoplasmic reticulum membrane. The enzyme 1-acyl-sn-glycerol-3-phosphate acyltransferase converts LPA into phosphatidic acid (1,2-diacyl-sn-glycerol 3-phosphate) by esterifying an acyl-group to the sn-2 position of the glycerol backbone. Next, magnesium-dependent phosphatidate phosphatase catalyzes the conversion of phosphatidic acid into diacylglycerol. Last, the enzyme diacylglycerol O-acyltransferase synthesizes triacylglycerol from diacylglycerol and a fatty acyl-CoA.

## Reactions and transport
1. NADH + Dihydroxyacetone phosphate + Hydrogen Ion => NAD + Glycerol 3-phosphate; enzyme: Glycerol-3-phosphate dehydrogenase [NAD(+)], cytoplasmic (Gpd1l)
2. Meadoyl-CoA + Glycerol 3-phosphate => Coenzyme A + LPA(20:3(5Z,8Z,11Z)/0:0); enzyme: Glycerol-3-phosphate acyltransferase 2, mitochondrial (Gpat2)
3. Transport: LPA(20:3(5Z,8Z,11Z)/0:0) [Mitochondrial Outer Membrane] => LPA(20:3(5Z,8Z,11Z)/0:0) [Endoplasmic Reticulum Membrane]
4. Dihomo-gamma-Linolenoyl-CoA + LPA(20:3(5Z,8Z,11Z)/0:0) => Coenzyme A + PA(20:3(5Z,8Z,11Z)/20:3(8Z,11Z,14Z)); enzyme: 1-acylglycerol-3-phosphate O-acyltransferase 1
5. Water + PA(20:3(5Z,8Z,11Z)/20:3(8Z,11Z,14Z)) => DG(20:3(5Z,8Z,11Z)/20:3(8Z,11Z,14Z)/0:0) + Phosphate; enzyme: Lipin 2
6. DG(20:3(5Z,8Z,11Z)/20:3(8Z,11Z,14Z)/0:0) + Adrenoyl-CoA => Coenzyme A + TG(20:3(5Z,8Z,11Z)/20:3(8Z,11Z,14Z)/22:4(7Z,10Z,13Z,16Z)); enzyme: Diacylglycerol O-acyltransferase (Dgat1)

## Linked pathways
Glycolysis via Dihydroxyacetone phosphate

## Proteins
Glycerol-3-phosphate dehydrogenase [NAD(+)] (Gpd1l, D3ZAP9); Glycerol-3-phosphate acyltransferase 2, mitochondrial (Gpat2, D3ZI76); 1-acylglycerol-3-phosphate O-acyltransferase 1; Lipin 2; Diacylglycerol O-acyltransferase 1 (Dgat1, Q9ERM3)

## Metabolites
Adrenoyl-CoA; Coenzyme A; DG(20:3(5Z,8Z,11Z)/20:3(8Z,11Z,14Z)/0:0); Dihomo-gamma-Linolenoyl-CoA; Dihydroxyacetone phosphate; Glycerol 3-phosphate; Hydrogen Ion; LPA(20:3(5Z,8Z,11Z)/0:0); Meadoyl-CoA; NAD; NADH; PA(20:3(5Z,8Z,11Z)/20:3(8Z,11Z,14Z)); Phosphate; TG(20:3(5Z,8Z,11Z)/20:3(8Z,11Z,14Z)/22:4(7Z,10Z,13Z,16Z)); Water

Pathway: De Novo Triacylglycerol Biosynthesis TG(20:3(5Z,8Z,11Z)/20:3(8Z,11Z,14Z)/22:4(7Z,10Z,13Z,16Z)) (SMP0091886, PW092907)